Results_151012_ethanol_0.25_iMM904_NADcorrected_1127_FTHFLm (tlawrence3/Tasmanian-Devil): Alternate Carbon Metabolism
Organism: Saccharomyces cerevisiae S288C
14 reactions and 18 genes.
The model file names no subsystems; reactions are grouped by the subsystem or pathway that their identifiers have in BiGG, VMH, KEGG or MetaCyc, so a group may be only a fragment of its pathway.

1. Acetaldehyde condensation (R_ACALDCD)
   2 Acetaldehyde => R Acetoin  (cytosol)
   Genes: PDC1 or PDC6 or PDC5

2. Aldehyde dehydrogenase (acetaldehyde, NADP) (R_ALDD2y), EC 1.2.1.-, 1.2.1.4, 1.2.1.5
   Acetaldehyde + H2O + NADP+ => Acetate + 2 H + Nicotinamide adenine dinucleotide phosphate reduced  (cytosol)
   Genes: ALD6

3. Endopolygalacturonase  extracellular (R_EPGALURSe)
   H2O + Pectin => D_Galacturonate  (extracellular space)
   Genes: PGU1

4. Glucosamine-6-phosphate deaminase (R_G6PDA), EC 3.5.99.6
   D Glucosamine 6 phosphate + H2O => D Fructose 6 phosphate + Ammonium  (cytosol)

5. Glucan 1 4 alpha glucosidase  vacuole (R_GLCGSDv)
   Glycogen + H2O => D_Glucose  (vacuole)
   Genes: SGA1

6. Glycogen synthase  UDPGlc (R_GLCS2)
   UDPglucose => Glycogen + H + UDP  (cytosol)
   Genes: (GLG1 and GSY2) or (GLG1 and GSY1) or (GLG2 and GSY1) or (GLG2 and GSY2)

7. Glycogen  starch  synthase (R_GLYGS)
   H2O + UDPglucose => 1 4 alpha D Glucosyl n + H + UDP  (cytosol)
   Genes: (GLG1 and GSY1) or (GLG2 and GSY1) or (GLG1 and GSY2) or (GLG2 and GSY2)

8. 1 4 alpha glucan branching enzyme (R_GBEZ)
   1 4 alpha D Glucosyl n => Glycogen + H2O  (cytosol)
   Genes: GLC3

9. Lactaldehyde dehydrogenase (R_LCADi), EC 1.2.1.22
   H2O + L_Lactaldehyde + NAD+ => 2 H + L_Lactate + Nicotinamide adenine dinucleotide reduced  (cytosol)

10. Phosphoglucomutase (R_PGMT), EC 5.4.2.2, 5.4.2.5, 5.4.2.8
   D Glucose 1 phosphate <=> D Glucose 6 phosphate  (cytosol)
   Genes: PGM1 or PGM2

11. Alpha alpha trehalase  vacuolar (R_TREHv), EC 3.2.1.28
   H2O + Trehalose => 2 D_Glucose  (vacuole)
   Genes: ATH1

12. Xylulokinase (R_XYLK), EC 2.7.1.17
   ATP + D_Xylulose => ADP + H + D Xylulose 5 phosphate  (cytosol)
   Genes: XKS1

13. Glycerol-3-phosphatase (R_G3PT), EC 3.1.3.2, 3.1.3.21
   Glycerol 3 phosphate + H2O => Glycerol + Phosphate  (cytosol)
   Genes: GPP2 or GPP1

14. Glycerol kinase (R_GLYK), EC 2.7.1.30
   ATP + Glycerol => ADP + Glycerol 3 phosphate + H  (cytosol)
   Genes: GUT1